Aminobenzoate degradation in Staphylococcus aureus (strain JH1)
Subsystem of Path2Models BMID000000140843, a genome-scale metabolic model of Staphylococcus aureus (strain JH1). It holds 2 reactions and 2 genes.
The model assigns no subsystems; reactions are grouped by the KEGG pathway of their KEGG reaction, so a group may be only a fragment of its pathway. Arrows are two-way because the pipeline did not curate directions.

1. 4-Nitrophenyl phosphate phosphohydrolase (MNXR6332_i), EC 3.1.3.1, 3.1.3.2, 3.1.3.41
   H2O + 4-nitrophenyl phosphate ⇌ H(+) + 4-nitrophenolate + phosphate  (intracellular)
   Genes: SaurJH1_2706
   KEGG R03024

2. Benzoyl phosphate phosphohydrolase (MNXR59251_i), EC 3.6.1.7
   H2O + Benzoyl phosphate ⇌ 2 H(+) + benzoate + phosphate  (intracellular)
   Genes: SaurJH1_1494
   KEGG R01421